3,6-anhydro-alpha-L-galactopyranose degradation in an organism or community that the file does not name
Subsystem of 4_gapfilling_aucome (AuReMe/MeneVal), a genome-scale metabolic model of an organism or community that the file does not name. It holds 3 reactions and 5 genes.

reaction | equation | compartment | EC | gene rule | PMID
1.1.1.127-RXN: 2-Dehydro-3-deoxy-D-gluconate:NAD+ 5-oxidoreductase | 2-dehydro-3-deoxy-D-gluconate + NAD+ <-> 3-deoxy-D-glycero-2,5-hexodiulosonate + H+ + NADH | cytosol | - | c3439 | -
DEOXYGLUCONOKIN-RXN: 2-dehydro-3-deoxygluconokinase | 2-dehydro-3-deoxy-D-gluconate + ATP -> H+ + 2-dehydro-3-deoxy-D-gluconate 6-phosphate + ADP | cytosol | - | (c2176) or (c4337) | -
KDPGALDOL-RXN: KHG/KDPG aldolase | 2-dehydro-3-deoxy-D-gluconate 6-phosphate -> pyruvate + D-glyceraldehyde 3-phosphate | cytosol | - | (c4777) or (c2263) | -